One subsystem of AGORA 1.03 Tropheryma whipplei str. Twist, a genome-scale metabolic model of Tropheryma whipplei str. Twist: 18 reactions and 3 genes.

reaction | equation | compartment | EC | gene rule | PMID
Hydrolysis of L-alanyl-L-aspartate | L-alanyl-L-aspartate + H2O <=> L-alanine + L-aspartate(1-) | cytosol | - | g.338.peg.670 or g.338.peg.292 or g.338.peg.810 | -
Hydrolysis of L-alanyl-L-glutamine | L-alanyl-L-glutamine + H2O <=> L-alanine + L-glutamine | cytosol | - | g.338.peg.670 or g.338.peg.292 or g.338.peg.810 | -
Hydrolysis of L-alanyl-L-glutamate | L-alanyl-L-glutamate + H2O <=> L-alanine + L-glutamate(1-) | cytosol | - | g.338.peg.670 or g.338.peg.292 or g.338.peg.810 | -
Hydrolysis of L-alanylglycine | L-alanylglycine + H2O <=> L-alanine + Glycine | cytosol | - | g.338.peg.670 or g.338.peg.292 or g.338.peg.810 | -
Hydrolysis of L-alanyl-L-histidine | L-alanyl-L-histidine + H2O <=> L-alanine + L-histidine | cytosol | - | g.338.peg.670 or g.338.peg.292 or g.338.peg.810 | -
Hydrolysis of L-alanyl-L-leucine | L-alanyl-L-leucine + H2O <=> L-alanine + L-leucine | cytosol | - | g.338.peg.670 or g.338.peg.292 or g.338.peg.810 | -
Hydrolysis of L-alanyl-L-threonine | L-alanyl-L-threonine + H2O <=> L-alanine + L-threonine | cytosol | - | g.338.peg.670 or g.338.peg.292 or g.338.peg.810 | -
Hydrolysis of L-methionyl-L-alanine | H2O + L-methionyl-L-alanine <=> L-alanine + L-methionine | cytosol | - | g.338.peg.670 or g.338.peg.292 or g.338.peg.810 | -
Hydrolysis of Glycyl-L-methionine | Glycyl-L-methionine + H2O <=> Glycine + L-methionine | cytosol | - | g.338.peg.670 or g.338.peg.292 or g.338.peg.810 | -
Hydrolysis of Glycyl-L-asparagine | Glycyl-L-asparagine + H2O <=> L-asparagine + Glycine | cytosol | - | g.338.peg.670 or g.338.peg.292 or g.338.peg.810 | -
Hydrolysis of Glycyl-L-aspartate | Glycyl-L-aspartate + H2O <=> L-aspartate(1-) + Glycine | cytosol | - | g.338.peg.670 or g.338.peg.292 or g.338.peg.810 | -
Hydrolysis of Glycyl-L-glutamine | Glycyl-L-glutamine + H2O <=> L-glutamine + Glycine | cytosol | - | g.338.peg.670 or g.338.peg.292 or g.338.peg.810 | -
Hydrolysis of Glycyl-L-glutamate | Glycyl-L-glutamate + H2O <=> L-glutamate(1-) + Glycine | cytosol | - | g.338.peg.670 or g.338.peg.292 or g.338.peg.810 | -
Hydrolysis of Glycylleucine | Glycylleucine + H2O <=> Glycine + L-leucine | cytosol | 3.4.11.2 | g.338.peg.670 or g.338.peg.292 or g.338.peg.810 | -
Hydrolysis of Glycylphenylalanine | Glycylphenylalanine + H2O <=> Glycine + L-phenylalanine | cytosol | 3.4.11.2, 3.4.13 | g.338.peg.670 or g.338.peg.292 or g.338.peg.810 | -
Hydrolysis of Prolylglycine | Glycylproline + H2O <=> Glycine + L-proline | cytosol | 3.4.13.18 | g.338.peg.670 or g.338.peg.292 or g.338.peg.810 | -
Hydrolysis of Glycyl-L-tyrosine | Glycyl-L-tyrosine + H2O <=> Glycine + L-tyrosine | cytosol | - | g.338.peg.670 or g.338.peg.292 or g.338.peg.810 | -
Gly-Cys aminopeptidase | Gly-Cys + H2O => L-cysteine + Glycine | cytosol | - | g.338.peg.670 or g.338.peg.292 or g.338.peg.810 | -

Subsystem: Peptide metabolism